AGORA 1.03 Streptococcus pyogenes MGAS9429: Valine, leucine, and isoleucine metabolism
Organism: Streptococcus pyogenes MGAS9429
8 reactions and 8 genes.

- 2-Oxoglutarate + L-isoleucine ⇌ 3-methyl-2-oxopentanoate + L-glutamate(1-) in the cytosol. Isoleucine Transaminase (EC 2.6.1.42), encoded by 370551.3.peg.769.
- 3-methyl-2-oxopentanoate + CoA + NAD+ → 2-methylbutanoyl-CoA(4-) + CO2 + NADH in the cytosol. 2-oxoisovalerate dehydrogenase (acylating; 3-methyl-2-oxopentanoate) (EC 1.2.1, 1.2.1.25), encoded by unknown gene.
- 2-Oxoglutarate + L-leucine ⇌ 4-methyl-2-oxopentanoate + L-glutamate(1-) in the cytosol. Leucine Transaminase (EC 2.6.1.42, 2.6.1.6, 2.6.1.67), encoded by 370551.3.peg.769.
- 4-methyl-2-oxopentanoate + CoA + NAD+ ⇌ CO2 + Isovaleryl-CoA + NADH in the cytosol. 2-oxoisovalerate dehydrogenase (acylating; 4-methyl-2-oxopentaoate) (EC 1.2.1, 1.2.1.25), encoded by unknown gene.
- 2-Oxoglutarate + L-valine ⇌ 3-methyl-2-oxobutanoate + L-glutamate(1-) in the cytosol. Valine Transaminase (EC 2.6.1.42, 2.6.1.6), encoded by 370551.3.peg.769.
- 3-methyl-2-oxobutanoate + CoA + NAD+ → CO2 + isobutyryl-CoA(4-) + NADH in the cytosol. 2-oxoisovalerate dehydrogenase (acylating; 3-methyl-2-oxobutanoate) (EC 1.2.1.25), no gene assigned.
- 2-methylacetoacetyl-CoA(4-) + CoA → Acetyl-CoA + Propanoyl-CoA in the cytosol. 2-Methylacetyl-CoA thiolase (EC 2.3.1.16, 2.3.1.9), encoded by g.1107.peg.1430 or g.1107.peg.367 or g.1107.peg.937.
- acetoacetate + Succinyl-CoA ⇌ Acetoacetyl-CoA + Succinate in the cytosol. 3-oxoacid CoA-transferase (Succinyl-CoA: acetoacetate), encoded by (g.1107.peg.796 or g.1107.peg.823) and (g.1107.peg.732 or g.1107.peg.883).

Genes: 370551.3.peg.769, g.1107.peg.1430, g.1107.peg.367, g.1107.peg.937, g.1107.peg.796, g.1107.peg.823, g.1107.peg.732, g.1107.peg.883